One subsystem of Sinorhizobium meliloti 1021 (ModelSEED/ProjectNotebooks), a genome-scale metabolic model of Sinorhizobium meliloti 1021: 12 reactions and 7 genes.
The model file names no subsystems; reactions are grouped by the subsystem or pathway that their identifiers have in BiGG, VMH, KEGG or MetaCyc, so a group may be only a fragment of its pathway.

- 1-Hydroxy-2-methyl-2-butenyl 4-diphosphate + NADPH + H+ -> NADP + H2O + DMAPP in the cytosol. dimethyallyl diphosphate:NADP+ oxidoreductase (EC 1.17.1.2), encoded by peg_2206.
- DMAPP + Isopentenyldiphosphate -> PPi + Geranyldiphosphate in the cytosol. Dimethylallyl-diphosphate:isopentenyl-diphosphate (EC 2.5.1.1), encoded by peg_4561 or peg_2140.
- Geranyldiphosphate + Isopentenyldiphosphate -> PPi + Farnesyldiphosphate in the cytosol. Geranyl-diphosphate:isopentenyl-diphosphate geranyltrans-transferase (EC 2.5.1.10), encoded by peg_4561 or peg_2140.
- Farnesyldiphosphate + Isopentenyldiphosphate -> PPi + Geranylgeranyl diphosphate in the cytosol. trans,trans-Farnesyl-diphosphate:isopentenyl-diphosphate (EC 2.5.1.29), encoded by peg_4561 or peg_2140.
- 1-Hydroxy-2-methyl-2-butenyl 4-diphosphate + NADPH + H+ -> NADP + H2O + Isopentenyldiphosphate in the cytosol. isopentenyl-diphosphate:NAD(P)+ oxidoreductase (EC 1.17.1.2), encoded by peg_2206.
- trans,trans,cis-Geranylgeranyl diphosphate + 7 Isopentenyldiphosphate -> 7 PPi + Bactoprenyl diphosphate in the cytosol. di-trans,poly-cis-Decaprenyl-diphosphate:isopentenyl-diphosphate (EC 2.5.1.31), encoded by peg_2793.
- 1-Hydroxy-2-methyl-2-butenyl 4-diphosphate + H+ + NADH -> H2O + Isopentenyldiphosphate + NAD in the cytosol. 1-hydroxy-2-methyl-2-(E)-butenyl 4-diphosphate reductase (ipdp) (EC 1.17.1.2), encoded by peg_2206.
- NADP + 2-C-methyl-D-erythritol4-phosphate <-> NADPH + 1-deoxy-D-xylulose5-phosphate + H+ in the cytosol. 1-Deoxy-D-xylulose-5-phosphate isomeroreductase (EC 1.1.1.267), encoded by peg_4282.
- 1-Hydroxy-2-methyl-2-butenyl 4-diphosphate + H+ + NADH -> H2O + DMAPP + NAD in the cytosol. 1-hydroxy-2-methyl-2-(E)-butenyl 4-diphosphate reductase (dmpp) (EC 1.17.1.2), encoded by peg_2206.
- 2-C-methyl-D-erythritol4-phosphate + CTP <-> PPi + 4--cytidine5-diphospho-2-C-methyl-D-erythritol in the cytosol. CTP: 2-C-Methyl-D-erythritol 4-phosphate cytidylyltransferase (EC 2.7.7.60), encoded by peg_2750.
- 4--cytidine5-diphospho-2-C-methyl-D-erythritol + ATP <-> ADP + 2-phospho-4--cytidine5-diphospho-2-C-methyl-D-erythritol in the cytosol. ATP: 4-(Cytidine 5'-diphospho)-2-C-methyl-D-erythritol (EC 2.7.1.148), encoded by peg_2138.
- 2-phospho-4--cytidine5-diphospho-2-C-methyl-D-erythritol <-> CMP + 2-C-methyl-D-erythritol2-4-cyclodiphosphate in the cytosol. 2-Phospho-4-(cytidine 5'-diphospho)-2-C-methyl-D-erythritol (EC 4.6.1.12), encoded by peg_2750.

Genes: peg_2206, peg_4561, peg_2140, peg_4282, peg_2138, peg_2750, peg_2793

Subsystem: Terpenoid backbone biosynthesis